AGORA 1.03 Streptococcus parauberis KCTC 11537: Nucleotide salvage pathway
Organism: Streptococcus parauberis KCTC 11537
4 reactions and 4 genes.

- Adenine + 5-Phospho-alpha-D-ribose 1-diphosphate -> AMP + Diphosphate in the cytosol. Adenine Phosphoribosyltransferase (EC 2.4.2.7, 2.4.2.8), encoded by g.3766.peg.231.
- Guanine + 5-Phospho-alpha-D-ribose 1-diphosphate -> GMP + Diphosphate in the cytosol. Guanine Phosphoribosyltransferase (EC 2.4.2.22, 2.4.2.7, 2.4.2.8), encoded by g.3766.peg.249.
- Hypoxanthine + 5-Phospho-alpha-D-ribose 1-diphosphate -> IMP + Diphosphate in the cytosol. Hypoxanthine Phosphoribosyltransferase (Hypoxanthine) (EC 2.4.2.8), encoded by g.3766.peg.249.
- 5-Phospho-alpha-D-ribose 1-diphosphate + uracil -> Diphosphate + UMP in the cytosol. uracil phosphoribosyltransferase (EC 2.4.2.9), encoded by g.3766.peg.1233 and (g.3766.peg.1233 or g.3766.peg.627).